One subsystem of Path2Models BMID000000142211, a genome-scale metabolic model of Synechocystis sp. PCC 6803: 4 reactions and 12 genes.
The model assigns no subsystems; reactions are grouped by the KEGG pathway of their KEGG reaction, so a group may be only a fragment of its pathway. Arrows are two-way because the pipeline did not curate directions.

1. dTDP-6-deoxy-L-talose:NADP+ 4-oxidoreductase, EC 1.1.1.133, 1.1.1.134
   H(+) + dTDP-4-dehydro-6-deoxy-L-mannose(2-) + NADPH <-> NADP(+) + dTDP-6-deoxy-beta-L-mannose  (intracellular)
   Genes: SYNGTS_0045 or MetaCyc_GJOT_44_MONOMER or MetaCyc_GJOT_332_MONOMER

2. dTDP-4-dehydro-6-deoxy-D-glucose 3,5-epimerase, EC 5.1.3.13
   dTDP-4-dehydro-6-deoxy-L-mannose(2-) <-> dTDP-4-dehydro-6-deoxy-alpha-D-glucose  (intracellular)
   Genes: SYNGTS_0327 or SYNGTS_2019 or MetaCyc_GJOT_2047_MONOMER

3. dTDPglucose 4,6-hydro-lyase, EC 4.2.1.46
   H2O + dTDP-4-dehydro-6-deoxy-alpha-D-glucose <-> dTDP-alpha-D-glucose  (intracellular)
   Genes: SYNGTS_1536 or SYNGTS_2556 or MetaCyc_GJOT_1554_MONOMER or MetaCyc_GJOT_2601_MONOMER

4. dTTP:alpha-D-glucose-1-phosphate thymidylyltransferase, EC 2.7.7.24, 2.7.7.33
   H(+) + diphosphate(3-) + dTDP-alpha-D-glucose <-> H(+) + dTTP(3-) + alpha-D-glucose 1-phosphate(2-)  (intracellular)
   Genes: SYNGTS_2253 or MetaCyc_GJOT_2293_MONOMER

Genes: SYNGTS_0045, MetaCyc_GJOT_44_MONOMER, MetaCyc_GJOT_332_MONOMER, SYNGTS_0327, SYNGTS_2019, MetaCyc_GJOT_2047_MONOMER, SYNGTS_1536, SYNGTS_2556, MetaCyc_GJOT_1554_MONOMER, MetaCyc_GJOT_2601_MONOMER, SYNGTS_2253, MetaCyc_GJOT_2293_MONOMER

Subsystem: Polyketide sugar unit biosynthesis